bin23.mdl (vicru93/Community-scale-metabolic-modelling-in-AD): Lysine biosynthesis
Organism: an organism or community that the file does not name
9 reactions and 2 genes.
The model file names no subsystems; reactions are grouped by the subsystem or pathway that their identifiers have in BiGG, VMH, KEGG or MetaCyc, so a group may be only a fragment of its pathway.

reaction | equation | compartment | EC | gene rule | PMID
rxn03012 | L-2-Amino-6-oxopimelate => H2O + H+ + tetrahydrodipicolinate | cytosol | 3.5.99.- | - | -
Acetyl-CoA:L-2,3,4,5-tetrahydrodipicolinate N2-acetyltransferase | H2O + Acetyl-CoA + tetrahydrodipicolinate => CoA + L-2-Acetamido-6-oxopimelate | cytosol | 2.3.1.89 | - | -
Acetyl-L,L-diaminopimelate aminotransferase | L-2-Acetamido-6-oxopimelate + L-Glutamate => N-acetyl-LL-2,6-diaminopimelate + 2-Oxoglutarate | cytosol | 2.6.1.- | - | -
N6-Acetyl-LL-2,6-diaminoheptanedioate amidohydrolase | H2O + N-acetyl-LL-2,6-diaminopimelate => Acetate + LL-2,6-Diaminopimelate | cytosol | 3.5.1.47 | - | -
LL-2,6-Diaminoheptanedioate 2-epimerase | LL-2,6-Diaminopimelate => meso-2,6-Diaminopimelate | cytosol | 5.1.1.7 | - | -
UDP-N-acetylmuramoyl-L-alanyl-D-glutamate:(L)-meso-2,6-diaminoheptanedioate gamma-ligase (ADP-forming) | ATP + meso-2,6-Diaminopimelate + UDP-N-acetylmuramoyl-L-alanyl-D-glutamate => ADP + Phosphate + H+ + UDP-N-acetylmuramoyl-L-alanyl-D-gamma-glutamyl-meso-2-6-diaminopimelate | cytosol | 6.3.2.13 | - | -
UDP-N-acetylmuramoyl-L-alanyl-D-glutamyl-meso-2,6-diaminoheptanedioate:D-alanyl-D-alanine ligase(ADP-forming) | ATP + Ala-Ala + UDP-N-acetylmuramoyl-L-alanyl-D-gamma-glutamyl-meso-2-6-diaminopimelate => ADP + Phosphate + H+ + UDP-N-acetylmuramoyl-L-alanyl-D-glutamyl-6-carboxy-L-lysyl-D-alanyl- D-alanine | cytosol | 6.3.2.15, 6.3.2.10 | bin23.fa_assembly.RAST.CDS.310_mRNA and bin23.fa_assembly.RAST.CDS.310 | -
meso-2,6-diaminoheptanedioate carboxy-lyase (L-lysine-forming) | H+ + meso-2,6-Diaminopimelate => CO2 + L-Lysine | cytosol | 4.1.1.20 | - | -
2,3,4,5-Tetrahydrodipicolinate:NAD+ oxidoreductase | NADH + H+ + Dihydrodipicolinate => NAD + tetrahydrodipicolinate | cytosol | 1.3.1.26 | - | -